Cardiolipin Biosynthesis CL(a-13:0/14:0/15:0/i-24:0) (SMP0309293)

Organism: Mus musculus
Category: Metabolite Pathway / Metabolic

Reactions among these elements:
1. Dihydroxyacetone phosphate + NADH => Glycerol 3-phosphate + NAD; catalysed by Glycerol-3-phosphate dehydrogenase [NAD(+)], cytoplasmic (Gpd1)
2. Anteisotridecanoyl-CoA + Glycerol 3-phosphate => Coenzyme A + LysoPA(a-13:0/0:0); catalysed by Glycerol-3-phosphate acyltransferase

Proteins:
Glycerol-3-phosphate dehydrogenase [NAD(+)], cytoplasmic (Gpd1, P13707); Glycerol-3-phosphate dehydrogenase [NAD(+)], cytoplasmic (Gpd1, Q5DTS5); 1-Acyl-sn-glycerol-3-phosphate acyltransferase epsilon (Agpat5, Q9D1E8); 1-acyl-sn-glycerol-3-phosphate acyltransferase epsilon (Agpat5, Q8CGN6); Phosphatidate cytidylyltransferase 2 (Cds2, Q99L43); Phosphatidate cytidylyltransferase 2 (Cds2, Q6NSU1); CDP-diacylglycerol--glycerol-3-phosphate 3-phosphatidyltransferase, mitochondrial (Pgs1, Q8BHF7); CDP-diacylglycerol--glycerol-3-phosphate 3-phosphatidyltransferase, mitochondrial (Pgs1, Q8R4R7); Phosphatidylglycerophosphatase and protein-tyrosine phosphatase 1 (Ptpmt1, Q66GT5); Phosphatidylglycerophosphatase and protein-tyrosine phosphatase 1 (Ptpmt1, Q9D622); Glycerol-3-phosphate acyltransferase; Cardiolipin synthase

Genes in the diagram:
Gpam, Crls1

Metabolites:
Anteisotridecanoyl-CoA; Coenzyme A; Cytidine monophosphate; Cytidine triphosphate; Dihydroxyacetone phosphate; Glycerol 3-phosphate; Hydrogen Ion; LysoPA(a-13:0/0:0); NAD; NADH; PG(16:0/16:0); Phosphate; Pyrophosphate; Tetradecanoyl-CoA ; Water

Summary:
Cardiolipin (CL) is an important component of the inner mitochondrial membrane where it constitutes about 20% of the total lipid composition. It is essential for the optimal function of numerous enzymes that are involved in mitochondrial energy metabolism (Wikipedia). Cardiolipin biosynthesis occurs mainly in the mitochondria, but there also exists an alternative synthesis route for CDP-diacylglycerol that takes place in the endoplasmic reticulum. This second route may supplement this pathway. All membrane-localized enzymes are coloured dark green in the image. First, dihydroxyacetone phosphate (or glycerone phosphate) from glycolysis is used by the cytosolic enzyme glycerol-3-phosphate dehydrogenase [NAD(+)] to synthesize sn-glycerol 3-phosphate. Second, the mitochondrial outer membrane enzyme glycerol-3-phosphate acyltransferase esterifies an acyl-group to the sn-1 position of sn-glycerol 3-phosphate to form 1-acyl-sn-glycerol 3-phosphate (lysophosphatidic acid or LPA). Third, the enzyme 1-acyl-sn-glycerol-3-phosphate acyltransferase converts LPA into phosphatidic acid (PA or 1,2-diacyl-sn-glycerol 3-phosphate) by esterifying an acyl-group to the sn-2 position of the glycerol backbone. PA is then transferred to the inner mitochondrial membrane to continue cardiolipin synthesis. Fourth, magnesium-dependent phosphatidate cytidylyltransferase catalyzes the conversion of PA into CDP-diacylglycerol. Fifth, CDP-diacylglycerol--glycerol-3-phosphate 3-phosphatidyltransferase synthesizes phosphatidylglycerophosphate (PGP). Sixth, phosphatidylglycerophosphatase and protein-tyrosine phosphatase dephosphorylates PGP to form phosphatidylglycerol (PG). Last, cardiolipin synthase catalyzes the synthesis of cardiolipin by transferring a phosphatidyl group from a second CDP-diacylglycerol to PG. It requires a divalent metal cation cofactor.

References:
PMID 3027100, PMID 3755721, PMID 3015943, PMID 1721057, PMID 16682971, PMID 16141072